beta-Alanine metabolism in an organism or community that the file does not name
Subsystem of 24_shewanella_putrefaciens_gca_900636855 (hariszaf/metabolic_toy_model), a genome-scale metabolic model of an organism or community that the file does not name. It holds 4 reactions and 5 genes.
The model file names no subsystems; reactions are grouped by the subsystem or pathway that their identifiers have in BiGG, VMH, KEGG or MetaCyc, so a group may be only a fragment of its pathway.

reaction | equation | compartment | EC | gene rule | PMID
3-Oxopropanoate:NAD+ oxidoreductase (decarboxylating, CoA-acetylating) | NAD + CoA + 3-Oxopropanoate <-> NADH + CO2 + Acetyl-CoA | cytosol | 1.2.1.18, 1.2.1.27 | ENSB:w2mCNCXK0llW0uz | -
L-Alanine:3-oxopropanoate aminotransferase | L-Alanine + 3-Oxopropanoate <-> Pyruvate + beta-Alanine | cytosol | 2.6.1.18 | ENSB:BjBXz-QOFxb9OG6 | -
3-aminopropanal:NAD+ oxidoreductase | NADH + 2 H+ + beta-Alanine <-> H2O + NAD + 3-Aminopropanal | cytosol | 1.2.1.-, 1.2.1.19, 1.2.1.3 | ENSB:ICDQJZCGa5r_llI or ENSB:XIfP8BkF_zxiplP | -
(R)-Pantoate:beta-alanine ligase (AMP-forming) | ATP + beta-Alanine + Pantoate -> PPi + AMP + 2 H+ + PAN | cytosol | 6.3.2.1 | ENSB:DLCbVXWo5D304Kh | -

Genes: ENSB:w2mCNCXK0llW0uz, ENSB:BjBXz-QOFxb9OG6, ENSB:ICDQJZCGa5r_llI, ENSB:XIfP8BkF_zxiplP, ENSB:DLCbVXWo5D304Kh